Path2Models BMID000000140244: Biosynthesis of ansamycins
Organism: Rhodobacter sphaeroides (strain KD131 / KCTC 12085)
1 reaction and 4 genes.
The model assigns no subsystems; reactions are grouped by the KEGG pathway of their KEGG reaction, so a group may be only a fragment of its pathway. Arrows are two-way because the pipeline did not curate directions.

- sedoheptulose 7-phosphate(2-) + 1-deoxy-1-imino-D-erythrose 4-phosphate <-> 3-amino-3-deoxy-D-fructose 6-phosphate + D-ribose 5-phosphate in the intracellular. sedoheptulose-7-phosphate:D-glyceraldehyde-3-phosphate glycolaldehydetransferase (EC 2.2.1.-, 2.2.1.1), encoded by RSKD131_1277 or RSKD131_3443 or RSKD131_4322 or RSKD131_4323.

Genes: RSKD131_1277, RSKD131_3443, RSKD131_4322, RSKD131_4323